Pathway: Purine metabolism - Bdellovibrio sp. NC01
KEGG pathway bdc00230
Organism: Bdellovibrio sp. NC01 (Prokaryotes > Bacteria > Bdellovibrionota > Bdellovibrio)
The steps and any description are KEGG's general ones. This genome's genes are matched to them by orthology.
Class: Metabolism > Nucleotide metabolism

[Guanine ribonucleotide biosynthesis, IMP => GDP,GTP (module M00050, complete in this genome)]
Step 1: IMP => Xanthosine 5'-phosphate. IMP + NAD+ + H2O <=> Xanthosine 5'-phosphate + NADH + H+ (R01130, EC 1.1.1.205). Catalysed by IMP dehydrogenase: DOE51_08460, DOE51_09820.
Step 2: Xanthosine 5'-phosphate => GMP. ATP + Xanthosine 5'-phosphate + Ammonia <=> AMP + Diphosphate + GMP (R01230, EC 6.3.5.2). Catalysed by GMP synthase (glutamine-hydrolysing): DOE51_09815. Alternatively: ATP + Xanthosine 5'-phosphate + L-Glutamine + H2O <=> AMP + Diphosphate + GMP + L-Glutamate (R01231, EC 6.3.5.2). Catalysed by GMP synthase (glutamine-hydrolysing): DOE51_09815.
Step 3: GMP <=> GDP. ATP + GMP <=> ADP + GDP (R00332, EC 2.7.4.8). Catalysed by guanylate kinase: gmk (DOE51_07380).
Step 4: GDP <=> GTP. ATP + GDP <=> ADP + GTP (R00330, EC 2.7.4.6). Catalysed by nucleoside-diphosphate kinase: DOE51_18770.

[Adenine ribonucleotide biosynthesis, IMP => ADP,ATP (module M00049, complete in this genome)]
Step 1: IMP => N6-(1,2-Dicarboxyethyl)-AMP. GTP + IMP + L-Aspartate <=> GDP + Orthophosphate + N6-(1,2-Dicarboxyethyl)-AMP (R01135, EC 6.3.4.4). Catalysed by adenylosuccinate synthase: DOE51_06795.
Step 2: N6-(1,2-Dicarboxyethyl)-AMP => AMP. N6-(1,2-Dicarboxyethyl)-AMP <=> Fumarate + AMP (R01083, EC 4.3.2.2). Catalysed by adenylosuccinate lyase: DOE51_09205.
Step 3: AMP <=> ADP. ATP + AMP <=> 2 ADP (R00127, EC 2.7.4.3). Catalysed by adenylate kinase: DOE51_14970.
Step 4: ADP <=> ATP. ATP + NDP <=> ADP + Nucleoside triphosphate (R00331, EC 2.7.4.6). Catalysed by nucleoside-diphosphate kinase: DOE51_18770.

[Deoxyribonucleotide biosynthesis, ADP/GDP/CDP/UDP => dATP/dGTP/dCTP/dUTP (module M00053, complete in this genome)]
Step 1: ADP => dADP. dADP + Thioredoxin disulfide + H2O <=> Thioredoxin + ADP (R02017, EC 1.17.4.1). Catalysed by ribonucleoside-diphosphate reductase alpha chain: DOE51_05535, DOE51_09450; ribonucleoside-diphosphate reductase beta chain: DOE51_09445.
Step 2: dADP <=> dATP. ATP + dADP <=> ADP + dATP (R01137, EC 2.7.4.6). Catalysed by nucleoside-diphosphate kinase: DOE51_18770.
Step 3: New starting compound: GDP => dGDP. dGDP + Thioredoxin disulfide + H2O <=> GDP + Thioredoxin (R02019, EC 1.17.4.1). Catalysed by ribonucleoside-diphosphate reductase alpha chain: DOE51_05535, DOE51_09450; ribonucleoside-diphosphate reductase beta chain: DOE51_09445.
Step 4: dGDP <=> dGTP. ATP + dGDP <=> ADP + dGTP (R01857, EC 2.7.4.6). Catalysed by nucleoside-diphosphate kinase: DOE51_18770.
Step 5: New starting compound: CDP => dCDP. dCDP + Thioredoxin disulfide + H2O <=> Thioredoxin + CDP (R02024, EC 1.17.4.1). Catalysed by ribonucleoside-diphosphate reductase alpha chain: DOE51_05535, DOE51_09450; ribonucleoside-diphosphate reductase beta chain: DOE51_09445.
Step 6: dCDP => dCTP. ATP + dCDP <=> ADP + dCTP (R02326, EC 2.7.4.6). Catalysed by nucleoside-diphosphate kinase: DOE51_18770.
Step 7: New starting compound: UDP => dUDP. dUDP + Thioredoxin disulfide + H2O <=> Thioredoxin + UDP (R02018, EC 1.17.4.1). Catalysed by ribonucleoside-diphosphate reductase alpha chain: DOE51_05535, DOE51_09450; ribonucleoside-diphosphate reductase beta chain: DOE51_09445.
Step 8: dUDP => dUTP. ATP + dUDP <=> ADP + dUTP (R02331, EC 2.7.4.6). Catalysed by nucleoside-diphosphate kinase: DOE51_18770.

[De novo purine biosynthesis, PRPP + glutamine => IMP (module M00048, partly present)]
Step 1: 5-Phospho-alpha-D-ribose 1-diphosphate + L-Glutamine => 5-Phosphoribosylamine. 5-Phosphoribosylamine + Diphosphate + L-Glutamate <=> L-Glutamine + 5-Phospho-alpha-D-ribose 1-diphosphate + H2O (R01072, EC 2.4.2.14). Catalysed by amidophosphoribosyltransferase: purF (DOE51_15215).
Step 2: 5-Phosphoribosylamine => 5'-Phosphoribosylglycinamide. ATP + 5-Phosphoribosylamine + Glycine <=> ADP + Orthophosphate + 5'-Phosphoribosylglycinamide (R04144, EC 6.3.4.13). Catalysed by phosphoribosylamine---glycine ligase: DOE51_15200.
Step 3: 5'-Phosphoribosylglycinamide => 5'-Phosphoribosyl-N-formylglycinamide. 10-Formyltetrahydrofolate + 5'-Phosphoribosylglycinamide <=> Tetrahydrofolate + 5'-Phosphoribosyl-N-formylglycinamide (R04325, EC 2.1.2.2). Catalysed by phosphoribosylglycinamide formyltransferase 1: purN (DOE51_15195).
Step 4: 5'-Phosphoribosyl-N-formylglycinamide => 2-(Formamido)-N1-(5'-phosphoribosyl)acetamidine. ATP + 5'-Phosphoribosyl-N-formylglycinamide + L-Glutamine + H2O <=> ADP + Orthophosphate + 2-(Formamido)-N1-(5'-phosphoribosyl)acetamidine + L-Glutamate (R04463, EC 6.3.5.3). Catalysed by phosphoribosylformylglycinamidine synthase subunit PurQ / glutaminase: DOE51_15185; phosphoribosylformylglycinamidine synthase subunit PurSL: DOE51_15190.
Step 5: 2-(Formamido)-N1-(5'-phosphoribosyl)acetamidine => Aminoimidazole ribotide. ATP + 2-(Formamido)-N1-(5'-phosphoribosyl)acetamidine <=> ADP + Orthophosphate + Aminoimidazole ribotide (R04208, EC 6.3.3.1). Catalysed by phosphoribosylformylglycinamidine cyclo-ligase: DOE51_15175.
Step 6: Aminoimidazole ribotide => 5-Carboxyamino-1-(5-phospho-D-ribosyl)imidazole. Reaction R07404. No gene is listed for this step.
Step 7: 5-Carboxyamino-1-(5-phospho-D-ribosyl)imidazole <=> 1-(5-Phospho-D-ribosyl)-5-amino-4-imidazolecarboxylate (R07405, EC 5.4.99.18). Catalysed by 5-(carboxyamino)imidazole ribonucleotide mutase: DOE51_15210.
Step 8: 1-(5-Phospho-D-ribosyl)-5-amino-4-imidazolecarboxylate <=> 1-(5'-Phosphoribosyl)-5-amino-4-(N-succinocarboxamide)-imidazole. ATP + 1-(5-Phospho-D-ribosyl)-5-amino-4-imidazolecarboxylate + L-Aspartate <=> ADP + Orthophosphate + 1-(5'-Phosphoribosyl)-5-amino-4-(N-succinocarboxamide)-imidazole (R04591, EC 6.3.2.6). Catalysed by phosphoribosylaminoimidazole-succinocarboxamide synthase: DOE51_15205.
Step 9: 1-(5'-Phosphoribosyl)-5-amino-4-(N-succinocarboxamide)-imidazole <=> 1-(5'-Phosphoribosyl)-5-amino-4-imidazolecarboxamide. 1-(5'-Phosphoribosyl)-5-amino-4-(N-succinocarboxamide)-imidazole <=> Fumarate + 1-(5'-Phosphoribosyl)-5-amino-4-imidazolecarboxamide (R04559, EC 4.3.2.2). Catalysed by adenylosuccinate lyase: DOE51_09205.
Step 10: 1-(5'-Phosphoribosyl)-5-amino-4-imidazolecarboxamide => 1-(5'-Phosphoribosyl)-5-formamido-4-imidazolecarboxamide. 10-Formyltetrahydrofolate + 1-(5'-Phosphoribosyl)-5-amino-4-imidazolecarboxamide <=> Tetrahydrofolate + 1-(5'-Phosphoribosyl)-5-formamido-4-imidazolecarboxamide (R04560, EC 2.1.2.3). Catalysed by phosphoribosylaminoimidazolecarboxamide formyltransferase / IMP cyclohydrolase: DOE51_15180.
Step 11: 1-(5'-Phosphoribosyl)-5-formamido-4-imidazolecarboxamide <=> IMP. IMP + H2O <=> 1-(5'-Phosphoribosyl)-5-formamido-4-imidazolecarboxamide (R01127, EC 3.5.4.10). Catalysed by phosphoribosylaminoimidazolecarboxamide formyltransferase / IMP cyclohydrolase: DOE51_15180.

[Guanine ribonucleotide degradation, GMP => Urate (module M00959, partly present)]
Step 1: GMP => Guanosine. Reaction R01227. No gene is listed for this step.
Step 2: Guanosine <=> Guanine. Guanosine + Orthophosphate <=> Guanine + alpha-D-Ribose 1-phosphate (R02147, EC 2.4.2.1). Catalysed by purine-nucleoside phosphorylase: DOE51_18910; purine-nucleoside/S-methyl-5'-thioadenosine phosphorylase / adenosine deaminase: pgeF (DOE51_18615).
Step 3: Guanine => Xanthine. Guanine + H2O <=> Xanthine + Ammonia (R01676, EC 3.5.4.3). Catalysed by guanine deaminase: DOE51_00410, DOE51_06785.
Step 4: Xanthine => Urate. Reaction R02103 or R02107. No gene is listed for this step.

[Further reactions]
- Adenosine => Inosine. Adenosine + H2O <=> Inosine + Ammonia (R01560, EC 3.5.4.4). Catalysed by adenosine deaminase: add (DOE51_17045); purine-nucleoside/S-methyl-5'-thioadenosine phosphorylase / adenosine deaminase: pgeF.
- Inosine <=> Hypoxanthine. Inosine + Orthophosphate <=> Hypoxanthine + alpha-D-Ribose 1-phosphate (R01863, EC 2.4.2.1). Catalysed by purine-nucleoside phosphorylase: DOE51_18910; purine-nucleoside/S-methyl-5'-thioadenosine phosphorylase / adenosine deaminase: pgeF.
- D-Ribose 5-phosphate => 5-Phospho-alpha-D-ribose 1-diphosphate. ATP + D-Ribose 5-phosphate <=> AMP + 5-Phospho-alpha-D-ribose 1-diphosphate (R01049, EC 2.7.6.1). Catalysed by ribose-phosphate pyrophosphokinase: DOE51_13360.
- 1-(5'-Phosphoribosyl)-5-amino-4-imidazolecarboxamide <=> 5-Amino-4-imidazolecarboxyamide. 1-(5'-Phosphoribosyl)-5-amino-4-imidazolecarboxamide + Diphosphate <=> 5-Amino-4-imidazolecarboxyamide + 5-Phospho-alpha-D-ribose 1-diphosphate (R04378, EC 2.4.2.7). Catalysed by adenine phosphoribosyltransferase: DOE51_04030.
- AMP => Adenine. AMP + H2O <=> Adenine + D-Ribose 5-phosphate (R00182, EC 3.2.2.4). Catalysed by AMP nucleosidase: DOE51_05665.
- Hypoxanthine => IMP. IMP + Diphosphate <=> Hypoxanthine + 5-Phospho-alpha-D-ribose 1-diphosphate (R01132, EC 2.4.2.8). Catalysed by hypoxanthine phosphoribosyltransferase: hpt (DOE51_00610), hpt (DOE51_15945).
- Adenine <=> Deoxyadenosine. Deoxyadenosine + Orthophosphate <=> Adenine + 2-Deoxy-D-ribose 1-phosphate (R02557, EC 2.4.2.1). Catalysed by purine-nucleoside phosphorylase: DOE51_18910.
- dAMP <=> dADP. ATP + dAMP <=> ADP + dADP (R01547, EC 2.7.4.3). Catalysed by adenylate kinase: DOE51_14970.
- dAMP <=> Deoxyadenosine. dAMP + H2O <=> Deoxyadenosine + Orthophosphate (R02088, EC 3.1.3.89). Catalysed by 5'-nucleotidase: DOE51_13660.
- Deoxyadenosine => Deoxyinosine. Deoxyadenosine + H2O <=> Deoxyinosine + Ammonia (R02556, EC 3.5.4.4). Catalysed by adenosine deaminase: add.
- Deoxyinosine <=> Hypoxanthine. Deoxyinosine + Orthophosphate <=> Hypoxanthine + 2-Deoxy-D-ribose 1-phosphate (R02748, EC 2.4.2.1). Catalysed by purine-nucleoside phosphorylase: DOE51_18910.
- AMP <=> Adenine. AMP + Diphosphate <=> Adenine + 5-Phospho-alpha-D-ribose 1-diphosphate (R00190, EC 2.4.2.7). Catalysed by adenine phosphoribosyltransferase: DOE51_04030.
- Adenosine <=> Adenine. Adenosine + Orthophosphate <=> Adenine + alpha-D-Ribose 1-phosphate (R01561, EC 2.4.2.1). Catalysed by purine-nucleoside phosphorylase: DOE51_18910; purine-nucleoside/S-methyl-5'-thioadenosine phosphorylase / adenosine deaminase: pgeF.
- Xanthine => Xanthosine 5'-phosphate. Xanthosine 5'-phosphate + Diphosphate <=> Xanthine + 5-Phospho-alpha-D-ribose 1-diphosphate (R02142, EC 2.4.2.8). Catalysed by hypoxanthine phosphoribosyltransferase: hpt.
- Xanthosine <=> Xanthine. Xanthosine + Orthophosphate <=> Xanthine + alpha-D-Ribose 1-phosphate (R02297, EC 2.4.2.1). Catalysed by purine-nucleoside phosphorylase: DOE51_18910.
- ADP => P1,P4-Bis(5'-adenosyl)tetraphosphate. ADP + ATP <=> Orthophosphate + P1,P4-Bis(5'-adenosyl)tetraphosphate (R00126, EC 2.7.7.53). Catalysed by ATP adenylyltransferase: DOE51_05065.
- P1,P4-Bis(5'-adenosyl)tetraphosphate => ATP. P1,P4-Bis(5'-adenosyl)tetraphosphate + H2O <=> ATP + AMP (R00184, EC 3.6.1.17). Catalysed by bis(5'-nucleosidyl)-tetraphosphatase: DOE51_10590.
- ATP => AMP. ATP + H2O <=> AMP + Diphosphate (R00087, EC 3.6.1.9). Catalysed by nucleoside triphosphate diphosphatase: DOE51_06910.
- ATP => 3',5'-Cyclic AMP. ATP <=> 3',5'-Cyclic AMP + Diphosphate (R00089, EC 4.6.1.1). Catalysed by adenylate cyclase: DOE51_05250, DOE51_15375, DOE51_17460.
- Guanine => GMP. GMP + Diphosphate <=> Guanine + 5-Phospho-alpha-D-ribose 1-diphosphate (R01229, EC 2.4.2.8). Catalysed by hypoxanthine phosphoribosyltransferase: hpt.
- dGTP => dGMP. dGTP + H2O <=> dGMP + Diphosphate (R01855, EC 3.6.1.-). Catalysed by XTP/dITP diphosphohydrolase: rdgB (DOE51_13345).
- dGMP <=> Deoxyguanosine. dGMP + H2O <=> Deoxyguanosine + Orthophosphate (R01968, EC 3.1.3.89). Catalysed by 5'-nucleotidase: DOE51_13660.
- dGMP <=> dGDP. ATP + dGMP <=> ADP + dGDP (R02090, EC 2.7.4.8). Catalysed by guanylate kinase: gmk.
- N6-Succino-2-amino-2'-deoxyadenylate => dZMP. N6-Succino-2-amino-2'-deoxyadenylate <=> dZMP + Fumarate (R12851, EC 4.3.2.2). Catalysed by adenylosuccinate lyase: DOE51_09205.
- dZMP => dZDP. dZMP + ATP <=> dZDP + ADP (R12852, EC 2.7.4.8). Catalysed by guanylate kinase: gmk.
- dZDP => dZTP. dZDP + ATP <=> dZTP + ADP (R12853, EC 2.7.4.6). Catalysed by nucleoside-diphosphate kinase: DOE51_18770.
- Deoxyguanosine <=> Guanine. Deoxyguanosine + Orthophosphate <=> Guanine + 2-Deoxy-D-ribose 1-phosphate (R01969, EC 2.4.2.1). Catalysed by purine-nucleoside phosphorylase: DOE51_18910.
- GTP => GMP. GTP + H2O <=> GMP + Diphosphate (R00426, EC 3.6.1.9). Catalysed by nucleoside triphosphate diphosphatase: DOE51_06910.
- GTP => Guanosine 3'-diphosphate 5'-triphosphate. ATP + GTP <=> AMP + Guanosine 3'-diphosphate 5'-triphosphate (R00429, EC 2.7.6.5). Catalysed by GTP diphosphokinase / guanosine-3',5'-bis(diphosphate) 3'-diphosphatase: DOE51_07390.
- Guanosine 3'-diphosphate 5'-triphosphate <=> Guanosine 3',5'-bis(diphosphate). Guanosine 3'-diphosphate 5'-triphosphate + H2O <=> Guanosine 3',5'-bis(diphosphate) + Orthophosphate (R03409, EC 3.6.1.11, 3.6.1.40). Catalysed by exopolyphosphatase / guanosine-5'-triphosphate,3'-diphosphate pyrophosphatase: DOE51_00305, DOE51_01380, DOE51_04775.
- Guanosine 3',5'-bis(diphosphate) <=> GDP. Guanosine 3',5'-bis(diphosphate) + H2O <=> GDP + Diphosphate (R00336, EC 3.1.7.2). Catalysed by GTP diphosphokinase / guanosine-3',5'-bis(diphosphate) 3'-diphosphatase: DOE51_07390.
- GTP => 3',5'-Cyclic GMP. GTP <=> 3',5'-Cyclic GMP + Diphosphate (R00434, EC 4.6.1.1). Catalysed by adenylate cyclase: DOE51_05250, DOE51_15375, DOE51_17460.
- GTP => P1,P4-Bis(5'-guanosyl) tetraphosphate. P1,P4-Bis(5'-guanosyl) tetraphosphate + H2O <=> GTP + GMP (R01232, EC 3.6.1.17). Catalysed by bis(5'-nucleosidyl)-tetraphosphatase: DOE51_10590.
- IDP <=> ITP. ATP + IDP <=> ADP + ITP (R00722, EC 2.7.4.6). Catalysed by nucleoside-diphosphate kinase: DOE51_18770.
- ITP => IMP. ITP + H2O <=> IMP + Diphosphate (R00720, EC 3.6.1.66). Catalysed by XTP/dITP diphosphohydrolase: rdgB; nucleoside triphosphate diphosphatase: DOE51_06910.
- ADP-ribose => D-Ribose 5-phosphate. ADP-ribose + H2O <=> AMP + D-Ribose 5-phosphate (R01054, EC 3.6.1.13, 3.6.1.-). Catalysed by ADP-ribose diphosphatase: DOE51_15805.
- alpha-D-Ribose 1-phosphate <=> D-Ribose 5-phosphate (R01057, EC 5.4.2.2). Catalysed by phosphomannomutase / phosphoglucomutase: DOE51_00065.
- P1,P4-Bis(5'-xanthosyl) tetraphosphate => XTP. P1,P4-Bis(5'-xanthosyl) tetraphosphate + H2O <=> XTP + Xanthosine 5'-phosphate (R02805, EC 3.6.1.17). Catalysed by bis(5'-nucleosidyl)-tetraphosphatase: DOE51_10590.
- XTP => Xanthosine 5'-phosphate. XTP + H2O <=> Xanthosine 5'-phosphate + Diphosphate (R02720, EC 3.6.1.66). Catalysed by XTP/dITP diphosphohydrolase: rdgB.
- dIDP <=> dITP. ATP + dIDP <=> ADP + dITP (R03530, EC 2.7.4.6). Catalysed by nucleoside-diphosphate kinase: DOE51_18770.
- dITP => 2'-Deoxyinosine 5'-phosphate. dITP + H2O <=> 2'-Deoxyinosine 5'-phosphate + Diphosphate (R03531, EC 3.6.1.66). Catalysed by XTP/dITP diphosphohydrolase: rdgB.
- Adenylyl sulfate => P1,P4-Bis(5'-adenosyl)tetraphosphate. Adenylyl sulfate + ATP <=> Sulfate + P1,P4-Bis(5'-adenosyl)tetraphosphate (R01618, EC 2.7.7.53). Catalysed by ATP adenylyltransferase: DOE51_05065.

[Modules complete in this genome]
- Adenine ribonucleotide biosynthesis, IMP => ADP,ATP (M00049)
- Guanine ribonucleotide biosynthesis, IMP => GDP,GTP (M00050)
- Deoxyribonucleotide biosynthesis, ADP/GDP/CDP/UDP => dATP/dGTP/dCTP/dUTP (M00053)
- PRPP biosynthesis, ribose-5P => PRPP (M00005)
